One subsystem of Gut microbiome atlas model msp_0106, a genome-scale metabolic model of Clostridiales bacterium UBA7273 / Firmicutes bacterium CAG:240 (metagenomic species pangenome msp_0106): 9 reactions.
The model file names no subsystems; reactions are grouped by the subsystem or pathway that their identifiers have in BiGG, VMH, KEGG or MetaCyc, so a group may be only a fragment of its pathway.

reaction | equation | compartment | EC | gene rule | PMID
1,2-Dichloroethane halidohydrolase | H2O + Dutch liquid <=> H+ + Cl- + 2-Chloroethanol | cytosol | 3.8.1.5 | - | -
trans-1,3-Dichloropropene chlorohydrolase | H2O + trans-1,3-Dichloropropene <=> H+ + Cl- + trans-3-Chloro-2-propene-1-ol | cytosol | 3.8.1.5 | - | -
cis-1,3-Dichloropropene chlorohydrolase | H2O + cis-1,3-Dichloropropene <=> H+ + Cl- + cis-3-Chloro-2-propene-1-ol | cytosol | 3.8.1.5 | - | -
cis-3-Chloro-2-propene-1-ol:NAD+ oxidoreductase | NAD + cis-3-Chloro-2-propene-1-ol <=> NADH + H+ + cis-3-Chloroallyl aldehyde | cytosol | 1.1.1.1 | - | -
rxn06890 | H2O + cis-3-Chloroallyl aldehyde => 3 H+ + cis-3-Chloroacrylic acid | cytosol | 1.2.1.3 | - | -
trans-3-Chloro-2-propene-1-ol:NAD+ oxidoreductase | NAD + trans-3-Chloro-2-propene-1-ol <=> NADH + H+ + 3-Chloroallyl aldehyde | cytosol | 1.1.1.1 | - | -
rxn03552 | H2O + 3-Chloroallyl aldehyde => 3 H+ + trans-3-Chloroacrylic acid | cytosol | 1.2.1.3 | - | -
Chloroacetaldehyde:NAD+ oxidoreductase | H2O + NAD + 2-Chloroethanal => NADH + 2 H+ + Chloroacetic acid | cytosol | 1.2.1.3 | - | -
rxn06926 | H2O + ATP + H+ + Ethyne + Reducedferredoxin <=> ADP + Phosphate + Ethylene + Oxidizedferredoxin | cytosol | 1.18.6.1 | - | -

Subsystem: Chloroalkane and chloroalkene degradation